AGORA2 Campylobacter jejuni subsp jejuni 87330: Nucleotide sugar metabolism
Organism: Campylobacter jejuni subsp jejuni 87330
6 reactions and 9 genes.

reaction | equation | compartment | EC | gene rule | PMID
GTP:alpha-D-glucose-1-phosphate guanylyltransferase | D-Glucose 1-phosphate + GTP + H+ => GDP-glucose + Diphosphate | cytosol | - | CJE33_RS01025 or WP_002852502.1 | -
CDP-3,6-dideoxy-D-glucose 2-epimerase | CDP-3,6-dideoxy-D-glucose <=> CDP-3,6-dideoxy-D-mannose | cytosol | - | WP_002858400.1 or WP_002811473.1 or CJE33_RS00360 or CJE33_RS00770 | -
ADP:glucose-1-phosphate adenylyltransferase | ADP + D-Glucose 1-phosphate + H+ <=> ADP alpha-D-glucoside(2-) + phosphate | cytosol | - | WP_002851486.1 | -
Glucose-1-Phosphate Thymidylyltransferase | dTTP + D-Glucose 1-phosphate + H+ => dTDP-glucose(2-) + Diphosphate | cytosol | 2.7.7.24 | - | -
DTDPglucose 4, 6-Dehydratase | dTDP-glucose(2-) => dTDP-4-dehydro-6-deoxy-alpha-D-glucose(2-) + H2O | cytosol | 4.2.1.46 | - | -
ADP:D-ribose-5-phosphate adenylyltransferase | ADP + H+ + alpha-D-Ribose 5-phosphate <=> ADPribose + phosphate | cytosol | - | CJE33_RS02250 or WP_002874993.1 | -

Genes: CJE33_RS01025, WP_002852502.1, WP_002858400.1, WP_002811473.1, CJE33_RS00360, CJE33_RS00770, WP_002851486.1, CJE33_RS02250, WP_002874993.1